One subsystem of Parabacteroides merdae ATCC 43184 (medlocklab/iterative_pfba), a genome-scale metabolic model of Parabacteroides merdae ATCC 43184: 4 reactions and 9 genes.
The model file names no subsystems; reactions are grouped by the subsystem or pathway that their identifiers have in BiGG, VMH, KEGG or MetaCyc, so a group may be only a fragment of its pathway.

- D-arabino-6-Phospho-hex-3-ulose ⇌ D-fructose-6-phosphate in the cytosol. D-arabino-hex-3-ulose-6-phosphate isomerase (EC 5.3.1.27), encoded by 411477_._4_._peg_._829.
- ATP + D-fructose-6-phosphate ⇌ ADP + H+ + D-fructose-1,6-bisphosphate in the cytosol. ATP:D-fructose-6-phosphate 1-phosphotransferase (EC 2.7.1.11), encoded by 411477_._4_._peg_._1598 or 411477_._4_._peg_._2737 or 411477_._4_._peg_._3632.
- H2O + D-fructose-1,6-bisphosphate → Phosphate + D-fructose-6-phosphate in the cytosol. D-Fructose-1,6-bisphosphate 1-phosphohydrolase (EC 3.1.3.11), encoded by 411477_._4_._peg_._2820 or 411477_._4_._peg_._1866.
- D-fructose-1,6-bisphosphate ⇌ Glycerone-phosphate + Glyceraldehyde3-phosphate in the cytosol. D-fructose-1,6-bisphosphate D-glyceraldehyde-3-phosphate-lyase (glycerone-phosphate-forming) (EC 4.1.2.13), encoded by 411477_._4_._peg_._3235 or 411477_._4_._peg_._2905 or 411477_._4_._peg_._3636.

Subsystem: Methane metabolism